Pathway: Exopolysaccharide biosynthesis - Corynebacterium diphtheriae HC02
KEGG pathway cde00543
Organism: Corynebacterium diphtheriae HC02 (Prokaryotes > Bacteria > Actinomycetota > Corynebacterium)
Projected from a reference pathway through KEGG orthologs, so not all of it need apply to this organism.
Class: Metabolism > Glycan biosynthesis and metabolism

Genes:
  rfe (CDHC02_0951): putative UDP-N-acetylmuramyl pentapeptide phosphotransferase [K02851; EC 2.7.8.33, 2.7.8.35]
  cysE (CDHC02_1795): serine acetyltransferase [K00640; EC 2.3.1.30]
